alpha-Linolenic acid metabolism - Pseudoalteromonas sp. CF6-2
KEGG pathway pscf00592
Organism: Pseudoalteromonas sp. CF6-2 (Prokaryotes > Bacteria > other Gammaproteobacteria > Pseudoalteromonas)
Genes are placed on KEGG's reference pathway by orthology. The organism may not use every step.
Only part of this genome's gene assignments is listed here.
Class: Metabolism > Lipid metabolism

## Reactions
3-Oxo-OPC8-CoA => OPC6-CoA. OPC6-CoA + Acetyl-CoA <=> CoA + 3-Oxo-OPC8-CoA (R07891, EC 2.3.1.16). Catalysed by acetyl-CoA acyltransferase: fadA (L3Q70_00045), fadI (L3Q70_11485).
3-Oxo-OPC6-CoA => OPC4-CoA. OPC4-CoA + Acetyl-CoA <=> CoA + 3-Oxo-OPC6-CoA (R07895, EC 2.3.1.16). Catalysed by acetyl-CoA acyltransferase: fadA, fadI.
3-Oxo-OPC4-CoA => (+)-7-Isojasmonic acid CoA. (+)-7-Isojasmonic acid CoA + Acetyl-CoA <=> CoA + 3-Oxo-OPC4-CoA (R07899, EC 2.3.1.16). Catalysed by acetyl-CoA acyltransferase: fadA, fadI.
